beta-Alanine metabolism in Chlamydomonas reinhardtii
Subsystem of Model Exported from COBRA Toolbox (arendma/COMMIT), a genome-scale metabolic model of Chlamydomonas reinhardtii. It holds 12 reactions and 14 genes.

- 5-Methylthioadenosine + H+ + Spermine <-> S-Adenosylmethioninamine + Spermidine in the chloroplast. S-adenosylmethioninamine:spermidine 3-aminopropyltransferase (EC 2.5.1.16, 2.5.1.22), encoded by Cre06.g251500.t1.2.
- FAD + Propanoyl-CoA <-> FADH2 + Propenoyl-CoA in the mitochondria. Propanoyl-CoA:(acceptor) 2,3-oxidoreductase (EC 1.3.8.7), encoded by Cre11.g467350.t1.2 or Cre16.g675850.t1.2.
- 2-Oxoglutarate + beta-Alanine <-> L-Glutamate + Malonate semialdehyde in the mitochondria. beta-alanine:2-oxoglutarate aminotransferase, encoded by Cre09.g413750.t1.1.
- Anserine + H2O -> beta-Alanine + N(pai)-Methyl-L-histidine in the cytosol. beta-Alanine dipeptidase (EC 3.4.13.20, 3.4.13.5), encoded by Cre12.g496950.t1.1.
- beta-Alanine + ATP + (R)-Pantoate -> AMP + 2 H+ + (R)-Pantothenate + Diphosphate in the cytosol. pantoate---beta-alanine ligase (EC 6.3.2.1), encoded by Cre02.g090150.t1.2.
- beta-Alanine + ATP + L-Histidine -> ADP + L-Carnosine + H+ + Phosphate in the cytosol. L-histidine:beta-alanine ligase (ADP-forming), encoded by Cre13.g582800.t1.2.
- L-Carnosine + H2O -> beta-Alanine + L-Histidine in the cytosol. Histidine dipeptidase, encoded by Cre13.g607000.t1.2.
- 1,3-Diaminopropane + H2O + O2 -> beta-Aminopropion aldehyde + Hydrogen peroxide + Ammonium in the chloroplast. primary-amine oxidase, encoded by Cre01.g000650.t1.1 or Cre09.g402515.t1.1.
- beta-Aminopropion aldehyde + H2O + NAD+ -> beta-Alanine + 2 H+ + NADH in the chloroplast. 3-aminopropanal:NAD+ oxidoreductase, encoded by Cre12.g500150.t1.1.
- 5,6-dihydrouracil + NADP+ <-> H+ + NADPH + Uracil in the cytosol. dihydropyrimidine dehydrogenase (NADP+), encoded by Cre13.g578750.t1.2.
- 5,6-dihydrouracil + H2O <-> N-Carbamoyl-beta-alanine in the cytosol. dihydropyrimidinase (EC 3.5.2.2), encoded by Cre02.g097000.t1.2.
- N-Carbamoyl-beta-alanine + H+ + H2O -> beta-Alanine + CO2 + Ammonium in the cytosol. beta-ureidopropionase (EC 3.5.1.6), encoded by Cre01.g022650.t1.2.